One subsystem of AGORA2 Enterococcus faecalis ERV72, a genome-scale metabolic model of Enterococcus faecalis ERV72, version 2.01: 8 reactions and 11 genes.

1. D-Glutamate hydro-lyase (cyclizing)
   D-Glutamate <-> 5-Oxo-D-proline + H2O  (cytosol)
   Genes: WP_002382323.1 or HMPREF1339_RS11215

2. glutamate racemase, EC 5.1.1.3
   D-Glutamate <-> L-glutamate  (cytosol)
   Genes: 1134796.3.1886.peg

3. L-Alanine Transaminase, EC 2.6.1.2
   2-Oxoglutarate + L-alanine <-> L-glutamate + Pyruvate  (cytosol)
   Genes: 1134796.3.2078.peg

4. ATP:L-glutamate 1-phosphotransferase
   ATP + L-glutamate + H+ <-> ADP + L-Glutamyl 1-phosphate  (cytosol)
   Genes: WP_002357094.1 or HMPREF1339_RS18675

5. Glutamine Synthetase, EC 6.3.1.2
   ATP + L-glutamate + Ammonium -> ADP + L-glutamine + H+ + phosphate  (cytosol)
   Genes: 1134796.3.2801_18.peg

6. L-Glutamate:NADP+ oxidoreductase (transaminating), EC 1.4.1.13
   2 L-glutamate + NADP+ <-> 2-Oxoglutarate + L-glutamine + H+ + NADPH  (cytosol)
   Genes: unknown gene and (HMPREF1339_RS05490 or HMPREF1339_RS05590)

7. glutamate synthase (NADH2), EC 1.4.1.13
   2-Oxoglutarate + L-glutamine + H+ + NADH -> 2 L-glutamate + NAD+  (cytosol)
   Genes: 1134796.3.328_2.peg or 1134796.3.350_2.peg

8. 1-pyrroline-5-carboxylate dehydrogenase, EC 1.5.1.12
   1-Pyrroline-5-carboxylate + 2 H2O + NAD+ -> L-glutamate + H+ + NADH  (cytosol)

Subsystem: Glutamate metabolism